One subsystem of iCEL1314 (WalhoutLab/eFPA), a genome-scale metabolic model of an organism or community that the file does not name: 16 reactions and 16 genes.

1. RC02519, EC 1.13.11.5
   O2 + Homogentisate -> H+ + 4-Maleylacetoacetate  (cytosol)
   Genes: hgo-1

2. RC03181, EC 5.2.1.2
   4-Maleylacetoacetate -> 4-Fumarylacetoacetate  (cytosol)
   Genes: Y53G8B.1 or gst-42 or gst-43

3. RC01364, EC 3.7.1.2
   H2O + 4-Fumarylacetoacetate -> H+ + Fumarate + Acetoacetate  (cytosol)
   Genes: fah-1

4. RC00731, EC 1.14.18.1
   O2 + 2 L-Tyrosine -> 2 3,4-Dihydroxy-L-phenylalanine  (cytosol)
   Genes: tyr-1 or tyr-2 or tyr-3 or tyr-4 or tyr-5 or tyr-6

5. RC02078, EC 1.14.18.1
   O2 + 2 3,4-Dihydroxy-L-phenylalanine -> 2 H2O + 2 Dopaquinone  (cytosol)
   Genes: tyr-1 or tyr-2 or tyr-3 or tyr-4 or tyr-5 or tyr-6

6. RCC0018, EC 1.14.18.1
   0.5 O2 + 2 Dopaquinone -> H2O + CO2 + 3,4-Dihydroxy-L-phenylalanine + Indole-5,6-quinone  (cytosol)
   Genes: tyr-1 or tyr-2 or tyr-3 or tyr-4 or tyr-5 or tyr-6

7. RC02080, EC 4.1.1.28
   H+ + 3,4-Dihydroxy-L-phenylalanine -> CO2 + Dopamine  (cytosol)
   Genes: bas-1

8. RC04300, EC 1.4.3.4
   H2O + O2 + Dopamine -> Hydrogen peroxide + Ammonium + 3,4-Dihydroxyphenylacetaldehyde  (cytosol)
   Genes: amx-2

9. RC03300, EC 1.2.1.5
   H2O + NAD+ + 3,4-Dihydroxyphenylacetaldehyde -> 2 H+ + NADH + 3-4-Dihydroxyphenylacetate  (cytosol)
   Genes: alh-5

10. RC03302, EC 1.2.1.5
   H2O + NADP+ + 3,4-Dihydroxyphenylacetaldehyde <-> 2 H+ + NADPH + 3-4-Dihydroxyphenylacetate  (cytosol)
   Genes: alh-5

11. RC04886
   O2 + Indole-5,6-quinone <-> H2O + Eumelanin  (cytosol)
   Genes: unknown gene

12. RC00736, EC 4.1.1.28
   H+ + L-Tyrosine -> CO2 + Tyramine  (cytosol)
   Genes: tdc-1

13. RC02382, EC 1.4.3.4
   H2O + O2 + Tyramine -> Hydrogen peroxide + Ammonium + 4-Hydroxyphenylacetaldehyde  (cytosol)
   Genes: amx-2

14. RC02695, EC 1.2.1.5
   H2O + NAD+ + 4-Hydroxyphenylacetaldehyde <-> 2 H+ + NADH + 4-Hydroxyphenylacetate  (cytosol)
   Genes: alh-5

15. RC02697, EC 1.2.1.5
   H2O + NADP+ + 4-Hydroxyphenylacetaldehyde <-> 2 H+ + NADPH + 4-Hydroxyphenylacetate  (cytosol)
   Genes: alh-5

16. RC01815, EC 1.14.16.2
   O2 + L-Tyrosine + Tetrahydrobiopterin -> H2O + 3,4-Dihydroxy-L-phenylalanine + 6,7-Dihydrobiopterin  (cytosol)
   Genes: cat-2

Genes: hgo-1, Y53G8B.1, gst-42, gst-43, fah-1, tyr-1, tyr-2, tyr-3, tyr-4, tyr-5, tyr-6, bas-1, tdc-1, cat-2, alh-5, amx-2

Subsystem: Tyrosine metabolism